119856.8 (emmamglass/Bacterial_Pathogens_GENRE_Database): Riboflavin metabolism
Organism: Francisella tularensis subsp. tularensis
10 reactions and 10 genes.
The model file names no subsystems; reactions are grouped by the subsystem or pathway that their identifiers have in BiGG, VMH, KEGG or MetaCyc, so a group may be only a fragment of its pathway.
Identifiers like ftn:FTN_0114 are KEGG genes, often of other species, which seem to stand in for this genome's matching genes.

reaction | equation | compartment | EC | gene rule | PMID
rxn33143_c: 5-Amino-6-(5-Phosphoribitylamino)Uracil:Nadp+ 1'-Oxidoreductase | 5-Amino-6--5-phosphoribitylaminouracil + NADP <-> NADPH + H+ + 5-Amino-6--5-phosphoribosylaminouracil | cytosol | 1.1.1.193 | ftn:FTN_0114 | -
rxn32814_c: 3,4-Dihydroxy-2-butanone 4-phosphate synthase | D-Ribulose5-phosphate -> 3-4-dihydroxy-2-butanone4-phosphate + Formate + H+ | cytosol | 4.1.99.12 | ftd:AS84_602 | -
rxn32021_c: 5-amino-6-(D-ribitylamino)uracil butanedionetransferase | 4--1-D-Ribitylamino-5-aminouracil + 3-4-dihydroxy-2-butanone4-phosphate -> 6-7-Dimethyl-8--1-D-ribityllumazine + 2 H2O + Phosphate + H+ | cytosol | 2.5.1.78 | ftd:AS84_603 | -
rxn32591_c: 6,7-Dimethyl-8-(1-D-ribityl)lumazine:6,7-dimethyl-8-(1-D-ribityl) | H+ + 2 6-7-Dimethyl-8--1-D-ribityllumazine -> Riboflavin + 4--1-D-Ribitylamino-5-aminouracil | cytosol | 2.5.1.9 | ftu:FTT_1672 | -
rxn32424_c: ATP:riboflavin 5'-phosphotransferase | Riboflavin + ATP <-> FMN + ADP | cytosol | 2.7.1.26 | ftd:AS84_255 or sbr:SY1_23010 | -
rxn33129_c: ATP:FMN adenylyltransferase | ATP + FMN -> FAD + PPi | cytosol | 2.7.7.2 | ftd:AS84_255 or sbr:SY1_23010 | -
rxn38689_c: Fmn Hydrolase | H2O + FMN -> Phosphate + H+ + Riboflavin | cytosol | 3.1.3.-, 3.1.3.102, 3.1.3.2 | ftd:AS84_1445 or fcf:FNFX1_0029 or fts:F92_00185 | -
rxn32287_c: GTP 7,8-8,9-dihydrolase (diphosphate-forming) | 3 H2O + GTP -> PPi + Formate + 3 H+ + 2,5-Diamino-6-(5'-phosphoribosylamino)-4-pyrimidineone | cytosol | 3.5.4.25 | ftd:AS84_602 | -
rxn32932_c: 2,5-Diamino-6-hydroxy-4-(5-phosphoribosylamino)-pyrimidine 2-aminohydrolase | 2,5-Diamino-6-(5'-phosphoribosylamino)-4-pyrimidineone + H2O + H+ -> 5-Amino-6--5-phosphoribosylaminouracil + NH3 | cytosol | 3.5.4.26 | ftn:FTN_0114 | -
rxn31834_c: 5-amino-6-(5-phosphoribitylamino)uracil phosphatase | H2O + 5-Amino-6--5-phosphoribitylaminouracil -> Phosphate + 4--1-D-Ribitylamino-5-aminouracil | cytosol | 3.1.3.-, 3.1.3.104 | phc:BBI08_12110 | -

Genes: ftd:AS84_255, sbr:SY1_23010, ftd:AS84_1445, fcf:FNFX1_0029, fts:F92_00185, ftn:FTN_0114, ftd:AS84_602, ftd:AS84_603, ftu:FTT_1672, phc:BBI08_12110